One subsystem of AGORA2 Morganella morganii SC01, a genome-scale metabolic model of Morganella morganii SC01, version 2.01: 14 reactions and 26 genes.
Reactions are grouped by the subsystem they have in other AGORA2 strains.

1. 5aizc decarboxylase, EC 4.1.1.21
   5-amino-1-(5-phospho-D-ribosyl)imidazole-4-carboxylate + H+ => 5-amino-1-(5-phospho-D-ribosyl)imidazole + CO2  (cytoplasm)
   Genes: (C790_RS11865 and C790_RS11860) or C790_RS11865 or C790_RS11860

2. 5-Hydroxyisourate amidohydrolase
   5-Hydroxyisourate + H2O <=> 5-Hydroxy-2-oxo-4-ureido-2,5-dihydro-1H-imidazole-5-carboxylate + H+  (cytoplasm)
   Genes: WP_015422620.1 or C790_RS14650

3. Adenosine Deaminase, EC 3.5.4.4
   Adenosine + H2O + H+ => Inosine + Ammonium  (cytoplasm)
   Genes: WP_004238379.1 or C790_RS02670

4. Purine-Nucleoside Phosphorylase (Inosine), EC 2.4.2.1, 2.4.2.15
   Inosine + phosphate <=> Hypoxanthine + alpha-D-Ribose 1-phosphate  (cytoplasm)
   Genes: C790_RS16605 or C790_RS11975 or C790_RS17790 or C790_RS00520 or WP_004238831.1 or WP_004241027.1 or WP_004237065.1

5. Purine-Nucleoside Phosphorylase (Deoxyinosine), EC 2.4.2.1, 2.4.2.4
   Deoxyinosine + phosphate <=> 2-Deoxy-D-ribose 1-phosphate + Hypoxanthine  (cytoplasm)
   Genes: C790_RS00520 or C790_RS17790 or C790_RS11975 or C790_RS16605 or WP_004241027.1 or WP_004238831.1 or WP_004237065.1

6. Purine-Nucleoside Phosphorylase (Deoxyadenosine), EC 2.4.2.1
   2-deoxyadenosine + phosphate <=> 2-Deoxy-D-ribose 1-phosphate + Adenine  (cytoplasm)
   Genes: C790_RS17790 or C790_RS00520 or C790_RS16605 or C790_RS11975 or WP_004241027.1 or WP_004238831.1 or WP_004237065.1

7. Purine-Nucleoside Phosphorylase (Deoxyguanosine), EC 2.4.2.1, 2.4.2.4
   Deoxyguanosine + phosphate <=> 2-Deoxy-D-ribose 1-phosphate + Guanine  (cytoplasm)
   Genes: C790_RS17790 or C790_RS00520 or C790_RS16605 or C790_RS11975 or WP_004241027.1 or WP_004238831.1 or WP_004237065.1

8. Guanine Deaminase, EC 3.5.4.3
   Guanine + H2O + H+ => Ammonium + Xanthine  (cytoplasm)
   Genes: C790_RS01290 or WP_004238984.1 or WP_004238379.1 or C790_RS02670

9. Xanthine phosphoribosyltransferase, reversible, EC 2.4.2.22, 2.4.2.8
   Diphosphate + Xanthosine 5-phosphate <=> 5-Phospho-alpha-D-ribose 1-diphosphate + Xanthine  (cytoplasm)
   Genes: C790_RS01000 or C790_RS00180 or WP_015422528.1

10. Xanthine:NAD+ Oxidoreductase, EC 1.17.1.4
   H2O + NAD+ + Xanthine => H+ + NADH + Urate  (cytoplasm)
   Genes: C790_RS01160 and C790_RS01155 and C790_RS01165

11. Purine-Nucleoside Phosphorylase (Guanosine), EC 2.4.2.1, 2.4.2.15
   Guanosine + phosphate <=> Guanine + alpha-D-Ribose 1-phosphate  (cytoplasm)
   Genes: C790_RS00520 or C790_RS17790 or C790_RS11975 or C790_RS16605 or WP_004238831.1 or WP_004241027.1 or WP_004237065.1

12. Purine nucleoside:orthophosphate ribosyltransferase
   Nebularine + phosphate <=> Purine + alpha-D-Ribose 1-phosphate  (cytoplasm)
   Genes: WP_004237065.1 or WP_004241027.1 or WP_004238831.1

13. adenosine hydrolase, EC 3.2.2.8
   Adenosine + H2O => Adenine + D-ribose  (cytoplasm)
   Genes: C790_RS03560 or C790_RS13655 or C790_RS03225 or WP_004239367.1

14. 5-Nucleotidase (IMP), EC 3.1.3.5, 3.1.3.99
   H2O + IMP => Inosine + phosphate  (cytoplasm)
   Genes: C790_RS08075

Genes: C790_RS11865, C790_RS11860, WP_015422620.1, C790_RS14650, WP_004238379.1, C790_RS02670, C790_RS03560, C790_RS13655, C790_RS03225, WP_004239367.1, C790_RS01290, WP_004238984.1, C790_RS08075, WP_004237065.1, WP_004241027.1, WP_004238831.1, C790_RS17790, C790_RS00520, C790_RS16605, C790_RS11975, C790_RS01000, C790_RS00180, WP_015422528.1, C790_RS01160, C790_RS01155, C790_RS01165

Subsystem: Purine catabolism